Galactose metabolism in Cereibacter sphaeroides 2.4.1
Subsystem of KBase model GCF_000012905.2, a genome-scale metabolic model of Cereibacter sphaeroides 2.4.1. It holds 4 reactions and 8 genes.
The model file names no subsystems; reactions are grouped by the subsystem or pathway that their identifiers have in BiGG, VMH, KEGG or MetaCyc, so a group may be only a fragment of its pathway.

1. ATP:D-tagatose-6-phosphate 1-phosphotransferase (rxn02314_c0), EC 2.7.1.11, 2.7.1.144, 2.7.1.56
   ATP + D-Tagatose 6-phosphate <-> ADP + H+ + D-Tagatose 1,6-biphosphate  (cytosol)
   Genes: RSP_1787 and RSP_2334
   KEGG R03236

2. UDPglucose 4-epimerase (rxn00214_c0), EC 5.1.3.2
   UDP-glucose <-> UDP-galactose  (cytosol)
   Genes: RSP_0652 and RSP_1190 and RSP_0026 and RSP_0159
   KEGG R00291

3. ATP:2-dehydro-3-deoxy-galactonokinase (rxn02429_c0), EC 2.7.1.178, 2.7.1.58
   ATP + 2-Dehydro-3-deoxy-D-galactonate <-> ADP + H+ + 2-Dehydro-3-deoxy-D-galactonate 6-phosphate  (cytosol)
   Genes: RSP_1371
   KEGG R03387

4. 2-dehydro-3-deoxy-D-galactonate-6-phosphate D-glyceraldehyde-3-phosphate-lyase (pyruvate-forming) (rxn00783_c0), EC 4.1.2.21, 4.1.2.55
   2-Dehydro-3-deoxy-D-galactonate 6-phosphate <-> Pyruvate + Glyceraldehyde3-phosphate  (cytosol)
   Genes: RSP_3301
   KEGG R01064

Genes: RSP_1787, RSP_2334, RSP_0652, RSP_1190, RSP_0026, RSP_0159, RSP_1371, RSP_3301